# Cardiolipin Biosynthesis CL(a-13:0/i-19:0/i-20:0/i-19:0) (SMP0047777, PW048683)

Organism: Homo sapiens
Category: Disease

## Description
Cardiolipin (CL) is an important component of the inner mitochondrial membrane where it constitutes about 20% of the total lipid composition. It is essential for the optimal function of numerous enzymes that are involved in mitochondrial energy metabolism. (Wikipedia) Cardiolipin biosynthesis occurs mainly in the mitochondria, but there also exists an alternative synthesis route for CDP-diacylglycerol that takes place in the endoplasmic reticulum. This second route may supplement this pathway. All membrane-localized enzymes are coloured dark green in the image. First, dihydroxyacetone phosphate (or glycerone phosphate) from glycolysis is used by the cytosolic enzyme glycerol-3-phosphate dehydrogenase [NAD(+)] to synthesize sn-glycerol 3-phosphate. Second, the mitochondrial outer membrane enzyme glycerol-3-phosphate acyltransferase esterifies an acyl-group to the sn-1 position of sn-glycerol 3-phosphate to form 1-acyl-sn-glycerol 3-phosphate (lysophosphatidic acid or LPA). Third, the enzyme 1-acyl-sn-glycerol-3-phosphate acyltransferase converts LPA into phosphatidic acid (PA or 1,2-diacyl-sn-glycerol 3-phosphate) by esterifying an acyl-group to the sn-2 position of the glycerol backbone. PA is then transferred to the inner mitochondrial membrane to continue cardiolipin synthesis. Fourth, magnesium-dependent phosphatidate cytidylyltransferase catalyzes the conversion of PA into CDP-diacylglycerol. Fifth, CDP-diacylglycerol--glycerol-3-phosphate 3-phosphatidyltransferase synthesizes phosphatidylglycerophosphate (PGP). Sixth, phosphatidylglycerophosphatase and protein-tyrosine phosphatase dephosphorylates PGP to form phosphatidylglycerol (PG). Last, cardiolipin synthase catalyzes the synthesis of cardiolipin by transferring a phosphatidyl group from a second CDP-diacylglycerol to PG. It requires a divalent metal cation cofactor. Newly synthesized cardiolipins undergo remodeling, a process carried out by the enzyme tafazzin. A mutated tafazzin gene disrupts this post-synthetic remodeling and causes Barth syndrome (BTHS), an X-linked human disease (PMID: 16973164). BTHS patients seem to lack acyl specificity and consequently, many potential cardiolipin species can exist (PMID: 16226238).

## Proteins
Phosphatidate cytidylyltransferase 2 (CDS2, O95674); Cardiolipin synthase (CRLS1, Q9UJA2); CDP-diacylglycerol--glycerol-3-phosphate 3-phosphatidyltransferase, mitochondrial (PGS1, Q32NB8); Glycerol-3-phosphate acyltransferase 1, mitochondrial (GPAM, Q9HCL2); Glycerol-3-phosphate dehydrogenase [NAD(+)], cytoplasmic (GPD1, P21695); Phosphatidylglycerophosphatase and protein-tyrosine phosphatase 1 (PTPMT1, Q8WUK0); 1-acyl-sn-glycerol-3-phosphate acyltransferase epsilon (AGPAT5, Q9NUQ2)

## Metabolites
Anteisotridecanoyl-CoA; CDP-DG(a-13:0/i-19:0); CDP-DG(i-20:0/i-19:0); CL(a-13:0/i-19:0/i-20:0/i-19:0); Coenzyme A; Cytidine monophosphate; Cytidine triphosphate; Dihydroxyacetone phosphate; Glycerol 3-phosphate; Hydrogen Ion; Isononadecanoyl-CoA; LPA(a-13:0/0:0); NAD; NADH; PA(a-13:0/i-19:0); PG(a-13:0/i-19:0); PGP(a-13:0/i-19:0); Phosphate; Pyrophosphate; Water

## Reactions and transport
1. NADH + Dihydroxyacetone phosphate + Hydrogen Ion => NAD + Glycerol 3-phosphate; enzyme: Glycerol-3-phosphate dehydrogenase [NAD(+)], cytoplasmic (GPD1)
2. Anteisotridecanoyl-CoA + Glycerol 3-phosphate => Coenzyme A + LPA(a-13:0/0:0); enzyme: Glycerol-3-phosphate acyltransferase 1, mitochondrial (GPAM)
3. LPA(a-13:0/0:0) + Isononadecanoyl-CoA => Coenzyme A + PA(a-13:0/i-19:0); enzyme: 1-acyl-sn-glycerol-3-phosphate acyltransferase epsilon (AGPAT5)
4. Cytidine triphosphate + PA(a-13:0/i-19:0) => CDP-DG(a-13:0/i-19:0) + Pyrophosphate; enzyme: Phosphatidate cytidylyltransferase 2 (CDS2); EC 2.7.7.41
5. CDP-DG(a-13:0/i-19:0) + Glycerol 3-phosphate => Cytidine monophosphate + PGP(a-13:0/i-19:0); enzyme: CDP-diacylglycerol--glycerol-3-phosphate 3-phosphatidyltransferase, mitochondrial (PGS1); EC 2.7.8.5
6. Water + PGP(a-13:0/i-19:0) => PG(a-13:0/i-19:0) + Phosphate; enzyme: Phosphatidylglycerophosphatase and protein-tyrosine phosphatase 1 (PTPMT1)
7. PG(a-13:0/i-19:0) + CDP-DG(i-20:0/i-19:0) => Cytidine monophosphate + CL(a-13:0/i-19:0/i-20:0/i-19:0); enzyme: Cardiolipin synthase (CRLS1)

## Linked pathways
Glycolysis via Dihydroxyacetone phosphate

## References
PMID 16678169, PMID 21173190, PMID 22409430, PMID 18238778, PMID 16460752, PMID 24549054, PMID 7772607, PMID 14702039, PMID 17974005